One subsystem of Path2Models BMID000000141414, a genome-scale metabolic model of Legionella pneumophila serogroup 1 (strain 2300/99 Alcoy): 9 reactions and 9 genes.
The model assigns no subsystems; reactions are grouped by the KEGG pathway of their KEGG reaction, so a group may be only a fragment of its pathway. Arrows are two-way because the pipeline did not curate directions.

1. 5,10-Methylenetetrahydrofolate:glycine hydroxymethyltransferase, EC 2.1.2.1
   (6R)-5,10-methylenetetrahydrofolate + H2O + glycine <-> L-serine + (6S)-5,6,7,8-tetrahydrofolate  (intracellular)
   Genes: lpa_01124 or lpa_00172 or MetaCyc_GHRR_834_MONOMER

2. alpha-Aminopropiononitrile aminohydrolase, EC 3.5.5.1
   H(+) + 2 H2O + alpha-aminopropionitrile <-> NH4(+) + alanine  (intracellular)
   Genes: lpa_01433

3. L-Asparagine amidohydrolase, EC 3.5.1.1, 3.5.1.38, 3.5.5.4
   NH4(+) + L-aspartate(1-) <-> L-asparagine zwitterion + H2O  (intracellular)
   Genes: lpa_04175 or lpa_04320 or MetaCyc_GHRR_3075_MONOMER

4. L-aspartate:ammonia ligase (AMP-forming), EC 6.3.1.1, 6.3.5.4
   H(+) + diphosphate(3-) + AMP + L-asparagine zwitterion <-> NH4(+) + ATP + L-aspartate(1-)  (intracellular)
   Genes: lpa_04175 or lpa_04320 or MetaCyc_GHRR_3181_MONOMER

5. gamma-Amino-gamma-cyanobutanoate aminohydrolase, EC 3.5.5.1
   2 H2O + gamma-Amino-gamma-cyanobutanoate <-> NH4(+) + glutamate(1-)  (intracellular)
   Genes: lpa_01433

6. (5-Glutamyl)-peptide:amino-acid 5-glutamyltransferase, EC 2.3.2.2
   H2O + gamma-Glutamyl-beta-cyanoalanine <-> H(+) + 3-cyano-L-alaninate + L-glutamate  (intracellular)
   Genes: lpa_00867

7. gamma-Glutamyl-beta-aminopropiononitrile amidohydrolase, EC 2.3.2.2
   H2O + gamma-glutamyl-beta-aminopropiononitrile <-> β-aminopropionitrile + L-glutamate  (intracellular)
   Genes: lpa_00867

8. N-hydroxy-L-phenylalanine,NADPH:oxygen oxidoreductase (N-hydroxylating), EC 1.14.13.124
   H2O + N,N-dihydroxy-L-phenylalaninate + NADP(+) <-> H(+) + N-hydroxy-L-phenylalaninate + dioxygen + NADPH  (intracellular)

9. L-phenylalanine,NADPH:oxygen oxidoreductase (N-hydroxylating), EC 1.14.13.124
   H2O + N-hydroxy-L-phenylalaninate + NADP(+) <-> dioxygen + NADPH + L-phenylalanine  (intracellular)

Genes: lpa_04175, lpa_04320, MetaCyc_GHRR_3075_MONOMER, lpa_01124, lpa_00172, MetaCyc_GHRR_834_MONOMER, lpa_01433, lpa_00867, MetaCyc_GHRR_3181_MONOMER

Subsystem: Cyanoamino acid metabolism